Citric acid cycle in Parabacteroides nov ERR1203954
Subsystem of AGORA2 Parabacteroides nov ERR1203954, a genome-scale metabolic model of Parabacteroides nov ERR1203954, version 2.01. It holds 16 reactions and 15 genes.
Reactions are grouped by the subsystem they have in other AGORA2 strains.

1. aconitase (half-reaction A, Citrate hydro-lyase), EC 4.2.1.3
   Citrate <-> cis-Aconitate + Water  (cytoplasm)
   Genes: ERR1203954.contigs.RAST.CDS.4416 and unknown gene

2. aconitase (half-reaction B, Isocitrate hydro-lyase), EC 4.2.1.3
   cis-Aconitate + Water <-> Isocitrate  (cytoplasm)
   Genes: unknown gene and ERR1203954.contigs.RAST.CDS.4416

3. isocitrate dehydrogenase NAD, EC 1.1.1.41
   Isocitrate + Nicotinamide adenine dinucleotide <-> 2-Oxoglutarate + Carbon dioxide + Nicotinamide adenine dinucleotide - reduced  (cytoplasm)

4. isocitrate dehydrogenase (NADP), EC 1.1.1.42
   Isocitrate + Nicotinamide adenine dinucleotide phosphate <-> 2-Oxoglutarate + Carbon dioxide + Nicotinamide adenine dinucleotide phosphate - reduced  (cytoplasm)

5. 2-oxoglutarate synthase (rev), EC 1.2.7.3
   Carbon dioxide + Reduced ferredoxin + Succinyl-CoA <-> 2-Oxoglutarate + Coenzyme A + Oxidized ferredoxin + proton  (cytoplasm)
   Genes: ERR1203954.contigs.RAST.CDS.3950 or ERR1203954.contigs.RAST.CDS.1450 or ERR1203954.contigs.RAST.CDS.3953 or ERR1203954.contigs.RAST.CDS.3952 or ERR1203954.contigs.RAST.CDS.1449 or ERR1203954.contigs.RAST.CDS.3949

6. Oxaloacetate synthase, reversible, EC 2.3.3.1, 2.3.3.3, 4.1.3.7
   Citrate + Coenzyme A + proton <-> Acetyl-CoA + Water + Oxaloacetate  (cytoplasm)
   Genes: ERR1203954.contigs.RAST.CDS.4418

7. Malate Dehydrogenase, EC 1.1.1.299, 1.1.1.37
   L-malate + Nicotinamide adenine dinucleotide <-> proton + Nicotinamide adenine dinucleotide - reduced + Oxaloacetate  (cytoplasm)
   Genes: ERR1203954.contigs.RAST.CDS.2326 or ERR1203954.contigs.RAST.CDS.3528

8. phosphoenolpyruvate carboxykinase, EC 4.1.1.49
   ATP + Oxaloacetate <-> ADP + Carbon dioxide + Phosphoenolpyruvate  (cytoplasm)
   Genes: ERR1203954.contigs.RAST.CDS.1448

9. succinate dehyrdogenase, EC 1.3.99.1
   Flavin adenine dinucleotide reduced + Ubiquinone-8 <-> Flavin adenine dinucleotide oxidized + Ubiquinol-8  (cytoplasm)
   Genes: ERR1203954.contigs.RAST.CDS.1244 and ERR1203954.contigs.RAST.CDS.1245

10. fumarate reductase, EC 1.3.99.1
   Fumarate + Menaquinol 8 -> Menaquinone 8 + Succinate  (cytoplasm)
   Genes: ERR1203954.contigs.RAST.CDS.1244 or (ERR1203954.contigs.RAST.CDS.1245 and ERR1203954.contigs.RAST.CDS.1244)

11. succinate dehydrogenase, EC 1.3.5.2
   Flavin adenine dinucleotide oxidized + Succinate <-> Flavin adenine dinucleotide reduced + Fumarate  (cytoplasm)
   Genes: ERR1203954.contigs.RAST.CDS.1245 and ERR1203954.contigs.RAST.CDS.1244 and unknown gene

12. fumarate reductase, EC 1.3.99.1
   2-Demethylmenaquinol 8 + Fumarate -> 2-Demethylmenaquinone 8 + Succinate  (cytoplasm)
   Genes: ERR1203954.contigs.RAST.CDS.1244 or (ERR1203954.contigs.RAST.CDS.1244 and ERR1203954.contigs.RAST.CDS.1245)

13. succinate dehydrogenase (irreversible), EC 1.3.5.2
   Ubiquinone-8 + Succinate -> Fumarate + Ubiquinol-8  (cytoplasm)
   Genes: ERR1203954.contigs.RAST.CDS.1244 or (ERR1203954.contigs.RAST.CDS.1244 and ERR1203954.contigs.RAST.CDS.1245)

14. fumarate reductase, EC 1.3.99.1
   Fumarate + Ubiquinol-8 -> Ubiquinone-8 + Succinate  (cytoplasm)

15. succinyl-CoA synthetase (ADP-forming), EC 6.2.1.5
   ATP + Coenzyme A + Succinate <-> ADP + hydrogenphosphate + Succinyl-CoA  (cytoplasm)

16. Fumarase, EC 4.2.1.2
   Fumarate + Water <-> L-malate  (cytoplasm)
   Genes: ERR1203954.contigs.RAST.CDS.1402 or ERR1203954.contigs.RAST.CDS.4237